Taurine and hypotaurine metabolism - Achromobacter sp. ES-001
KEGG pathway acha00430
Organism: Achromobacter sp. ES-001 (Prokaryotes > Bacteria > Betaproteobacteria > Achromobacter)
The steps and any description are KEGG's general ones. This genome's genes are matched to them by orthology.
Class: Metabolism > Metabolism of other amino acids

## Phosphate acetyltransferase-acetate kinase pathway, acetyl-CoA => acetate (module M00579, complete in this genome)
Step 1: Acetyl-CoA <=> Acetyl phosphate. Acetyl-CoA + Orthophosphate <=> CoA + Acetyl phosphate (R00230, EC 2.3.1.8). Catalysed by phosphate acetyltransferase: KYT87_11845, KYT87_22845.
Step 2: Acetyl phosphate <=> Acetate. ATP + Acetate <=> ADP + Acetyl phosphate (R00315, EC 2.7.2.1). Catalysed by acetate kinase: KYT87_22850.

## Further reactions
* Sulfoacetaldehyde => Acetyl phosphate + Sulfite. Sulfoacetaldehyde + Orthophosphate <=> Acetyl phosphate + Sulfite (R05651, EC 2.3.3.15). Catalysed by sulfoacetaldehyde acetyltransferase: xsc (KYT87_11840).
* Taurine => Sulfoacetaldehyde. Taurine + H2O + 2 Ferricytochrome c <=> Sulfoacetaldehyde + Ammonia + 2 Ferrocytochrome c + 2 H+ (R01685, EC 1.4.2.-). Catalysed by taurine dehydrogenase small subunit: KYT87_11850; taurine dehydrogenase large subunit: KYT87_11855.
* Taurine => 5-L-Glutamyl-taurine. (5-L-Glutamyl)-peptide + Taurine <=> Peptide + 5-L-Glutamyl-taurine (R01687, EC 2.3.2.2). Catalysed by gamma-glutamyltranspeptidase / glutathione hydrolase: KYT87_03245, ggt (KYT87_04110), KYT87_06090, ggt (KYT87_10835), ggt (KYT87_19710), KYT87_22740.

## Modules complete in this genome
* Phosphate acetyltransferase-acetate kinase pathway, acetyl-CoA => acetate (M00579)
